Microbial metabolism in diverse environments - Francisella orientalis LADL 07-285A
KEGG pathway fnl01120
Organism: Francisella orientalis LADL 07-285A (Prokaryotes > Bacteria > other Gammaproteobacteria > Francisella)
The steps and any description are KEGG's general ones. This genome's genes are matched to them by orthology.
Class: Pathway map

[Pentose phosphate pathway, non-oxidative phase, fructose-6P => ribose-5P (module M00007, complete in this genome)]
(1) D-Fructose 6-phosphate + D-Glyceraldehyde 3-phosphate <=> D-Erythrose 4-phosphate + D-Xylulose 5-phosphate (R01067, EC 2.2.1.1). Catalysed by transketolase: M973_07660.
(2) D-Erythrose 4-phosphate + D-Fructose 6-phosphate <=> Sedoheptulose 7-phosphate + D-Glyceraldehyde 3-phosphate. Sedoheptulose 7-phosphate + D-Glyceraldehyde 3-phosphate <=> D-Erythrose 4-phosphate + D-Fructose 6-phosphate (R08575, EC 2.2.1.2). Catalysed by transaldolase: M973_05835.
(3) Sedoheptulose 7-phosphate + D-Glyceraldehyde 3-phosphate <=> D-Ribose 5-phosphate + D-Xylulose 5-phosphate (R01641, EC 2.2.1.1). Catalysed by transketolase: M973_07660.
(4) D-Xylulose 5-phosphate <=> D-Ribulose 5-phosphate. D-Ribulose 5-phosphate <=> D-Xylulose 5-phosphate (R01529, EC 5.1.3.1). Catalysed by ribulose-phosphate 3-epimerase: M973_07035.
(5) D-Ribulose 5-phosphate <=> D-Ribose 5-phosphate. D-Ribose 5-phosphate <=> D-Ribulose 5-phosphate (R01056, EC 5.3.1.6). Catalysed by ribose 5-phosphate isomerase A: M973_06785.

[Phosphate acetyltransferase-acetate kinase pathway, acetyl-CoA => acetate (module M00579, complete in this genome)]
(1) Acetyl-CoA <=> Acetyl phosphate. Acetyl-CoA + Orthophosphate <=> CoA + Acetyl phosphate (R00230, EC 2.3.1.8). Catalysed by phosphate acetyltransferase: M973_00920.
(2) Acetyl phosphate <=> Acetate. ATP + Acetate <=> ADP + Acetyl phosphate (R00315, EC 2.7.2.1). Catalysed by acetate kinase: M973_00915.

[Reductive pentose phosphate cycle (Calvin cycle) (module M00165, partly present)]
(1) CO2 + D-Ribulose 1,5-bisphosphate <=> 3-Phospho-D-glycerate. Reaction R00024. No gene is listed for this step.
(2) 3-Phospho-D-glycerate <=> 3-Phospho-D-glyceroyl phosphate. ATP + 3-Phospho-D-glycerate <=> ADP + 3-Phospho-D-glyceroyl phosphate (R01512, EC 2.7.2.3). Catalysed by phosphoglycerate kinase: M973_07650.
(3) 3-Phospho-D-glyceroyl phosphate <=> D-Glyceraldehyde 3-phosphate. D-Glyceraldehyde 3-phosphate + Orthophosphate + NAD+ <=> 3-Phospho-D-glyceroyl phosphate + NADH + H+ (R01061, EC 1.2.1.12). Catalysed by glyceraldehyde 3-phosphate dehydrogenase (phosphorylating): M973_07655.
(4) D-Glyceraldehyde 3-phosphate <=> Glycerone phosphate (R01015, EC 5.3.1.1). Catalysed by triosephosphate isomerase (TIM): M973_09545.
(5) D-Glyceraldehyde 3-phosphate + Glycerone phosphate <=> D-Fructose 1,6-bisphosphate. D-Fructose 1,6-bisphosphate <=> Glycerone phosphate + D-Glyceraldehyde 3-phosphate (R01068, EC 4.1.2.13). Catalysed by fructose-bisphosphate aldolase, class II: M973_07640.
(6) D-Fructose 1,6-bisphosphate <=> D-Fructose 6-phosphate. D-Fructose 1,6-bisphosphate + H2O <=> D-Fructose 6-phosphate + Orthophosphate (R00762, EC 3.1.3.11). Catalysed by fructose-1,6-bisphosphatase II: glpX (M973_01860).
(7) D-Fructose 6-phosphate + D-Glyceraldehyde 3-phosphate <=> D-Erythrose 4-phosphate + D-Xylulose 5-phosphate. Reaction R01067 (M973_07660), as in step 1 of module M00007.
(8) D-Erythrose 4-phosphate + Glycerone phosphate <=> Sedoheptulose 1,7-bisphosphate. Sedoheptulose 1,7-bisphosphate <=> Glycerone phosphate + D-Erythrose 4-phosphate (R01829, EC 4.1.2.13). Catalysed by fructose-bisphosphate aldolase, class II: M973_07640.
(9) From the product of step 7: D-Erythrose 4-phosphate + D-Fructose 6-phosphate <=> Sedoheptulose 7-phosphate + D-Glyceraldehyde 3-phosphate. Reaction R08575 (M973_05835), as in step 2 of module M00007.
(10) From the product of step 8: Sedoheptulose 1,7-bisphosphate <=> Sedoheptulose 7-phosphate. Reaction R01845. No gene is listed for this step.
(11) Sedoheptulose 7-phosphate + D-Glyceraldehyde 3-phosphate <=> D-Ribose 5-phosphate + D-Xylulose 5-phosphate. Reaction R01641 (M973_07660), as in step 3 of module M00007.
(12) D-Ribose 5-phosphate <=> D-Ribulose 5-phosphate. Reaction R01056 (M973_06785), as in step 5 of module M00007.
(13) From the product of step 11: D-Xylulose 5-phosphate <=> D-Ribulose 5-phosphate. Reaction R01529 (M973_07035), as in step 4 of module M00007.
(14) D-Ribulose 5-phosphate <=> D-Ribulose 1,5-bisphosphate. Reaction R01523. No gene is listed for this step.

[Reductive citrate cycle (Arnon-Buchanan cycle) (module M00173, partly present)]
(1) Acetyl-CoA <=> Pyruvate. Reaction R01196 or R10866. No gene is listed for this step.
(2) Pyruvate <=> Phosphoenolpyruvate. ATP + Pyruvate + Orthophosphate <=> AMP + Phosphoenolpyruvate + Diphosphate (R00206, EC 2.7.9.1). Catalysed by pyruvate, orthophosphate dikinase: M973_00610.
(3) Phosphoenolpyruvate <=> Oxaloacetate. Reaction R00345. No gene is listed for this step.
(4) Oxaloacetate <=> (S)-Malate. (S)-Malate + NAD+ <=> Oxaloacetate + NADH + H+ (R00342, EC 1.1.1.37). Catalysed by malate dehydrogenase: M973_06150.
(5) (S)-Malate <=> Fumarate. (S)-Malate <=> Fumarate + H2O (R01082, EC 4.2.1.2). Catalysed by fumarate hydratase, class I: M973_02075.
(6) Fumarate <=> Succinate. Quinone + Succinate <=> Hydroquinone + Fumarate (R02164, EC 1.3.5.1). Catalysed by succinate dehydrogenase flavoprotein subunit: sdhA (M973_09575); succinate dehydrogenase iron-sulfur subunit: sdhB (M973_09570); succinate dehydrogenase cytochrome b subunit: M973_09585; succinate dehydrogenase membrane anchor subunit: M973_09580.
(7) Succinate <=> Succinyl-CoA. ATP + Succinate + CoA <=> ADP + Orthophosphate + Succinyl-CoA (R00405, EC 6.2.1.5). Catalysed by succinyl-CoA synthetase alpha subunit: M973_03505; succinyl-CoA synthetase beta subunit: sucC (M973_03510).
(8) Succinyl-CoA <=> 2-Oxoglutarate. Reaction R01197. No gene is listed for this step.
(9) 2-Oxoglutarate <=> Isocitrate. Isocitrate + NADP+ <=> 2-Oxoglutarate + CO2 + NADPH + H+ (R00267, EC 1.1.1.42). Catalysed by isocitrate dehydrogenase: M973_08360.
(10) Isocitrate <=> cis-Aconitate. Isocitrate <=> cis-Aconitate + H2O (R01900, EC 4.2.1.3). Catalysed by aconitate hydratase: M973_09505.
(11) cis-Aconitate <=> Citrate. Citrate <=> cis-Aconitate + H2O (R01325, EC 4.2.1.3). Catalysed by aconitate hydratase: M973_09505.
(12) Citrate <=> (3S)-Citryl-CoA. Reaction R01322. No gene is listed for this step.
(13) (3S)-Citryl-CoA <=> Oxaloacetate + Acetyl-CoA. Reaction R00354. No gene is listed for this step.

[Pentose phosphate pathway (Pentose phosphate cycle) (module M00004, partly present)]
(1) beta-D-Glucose 6-phosphate <=> D-Glucono-1,5-lactone 6-phosphate. Reaction R02736 or R10907. No gene is listed for this step.
(2) D-Glucono-1,5-lactone 6-phosphate <=> 6-Phospho-D-gluconate. Reaction R02035. No gene is listed for this step.
(3) 6-Phospho-D-gluconate <=> D-Ribulose 5-phosphate. Reaction R01528 or R10221. No gene is listed for this step.
(4) D-Ribulose 5-phosphate <=> D-Xylulose 5-phosphate. Reaction R01529 (M973_07035), as in step 4 of module M00007.
(5) From the product of step 3: D-Ribulose 5-phosphate <=> D-Ribose 5-phosphate. Reaction R01056 (M973_06785), as in step 5 of module M00007.
(6) D-Ribose 5-phosphate + D-Xylulose 5-phosphate <=> Sedoheptulose 7-phosphate + D-Glyceraldehyde 3-phosphate. Reaction R01641 (M973_07660), as in step 3 of module M00007.
(7) Sedoheptulose 7-phosphate + D-Glyceraldehyde 3-phosphate <=> D-Erythrose 4-phosphate + D-Fructose 6-phosphate. Reaction R08575 (M973_05835), as in step 2 of module M00007.
(8) D-Erythrose 4-phosphate + D-Xylulose 5-phosphate <=> D-Fructose 6-phosphate + D-Glyceraldehyde 3-phosphate. Reaction R01067 (M973_07660), as in step 1 of module M00007.
(9) D-Fructose 6-phosphate <=> alpha-D-Glucose 6-phosphate. alpha-D-Glucose 6-phosphate <=> D-Fructose 6-phosphate (R13199, EC 5.3.1.9). Catalysed by glucose-6-phosphate isomerase: pgi (M973_03930).
(10) alpha-D-Glucose 6-phosphate <=> beta-D-Glucose 6-phosphate (R02739, EC 5.3.1.9). Catalysed by glucose-6-phosphate isomerase: pgi.

[Further reactions]
  Acetyl-CoA <=> Malonyl-CoA. ATP + Acetyl-CoA + HCO3- <=> ADP + Orthophosphate + Malonyl-CoA (R00742, EC 6.4.1.2). Catalysed by acetyl-CoA carboxylase, biotin carboxylase subunit: M973_03345; acetyl-CoA carboxylase carboxyl transferase subunit alpha: M973_08770; acetyl-CoA carboxylase carboxyl transferase subunit beta: M973_01740; acetyl-CoA carboxylase biotin carboxyl carrier protein: M973_03340.
  (S)-3-Hydroxybutanoyl-CoA <=> Acetoacetyl-CoA. (S)-3-Hydroxybutanoyl-CoA + NAD+ <=> Acetoacetyl-CoA + NADH + H+ (R01975, EC 1.1.1.35). Catalysed by 3-hydroxyacyl-CoA dehydrogenase: M973_08380.
  Acetoacetyl-CoA <=> Acetyl-CoA. 2 Acetyl-CoA <=> CoA + Acetoacetyl-CoA (R00238, EC 2.3.1.16). Catalysed by acetyl-CoA acyltransferase: M973_08385.
  Oxaloacetate + Acetyl-CoA <=> Citrate. Citrate + CoA <=> Acetyl-CoA + H2O + Oxaloacetate (R00351, EC 2.3.3.1). Catalysed by citrate synthase: gltA (M973_09590).
  Isocitrate <=> Oxalosuccinate. Isocitrate + NADP+ <=> Oxalosuccinate + NADPH + H+ (R01899, EC 1.1.1.42). Catalysed by isocitrate dehydrogenase: M973_08360.
  Oxalosuccinate <=> 2-Oxoglutarate. Oxalosuccinate <=> 2-Oxoglutarate + CO2 (R00268, EC 1.1.1.42). Catalysed by isocitrate dehydrogenase: M973_08360.
  2-Oxoglutarate <=> L-Glutamate. L-Glutamate + NADP+ + H2O <=> 2-Oxoglutarate + Ammonia + NADPH + H+ (R00248, EC 1.4.1.4). Catalysed by glutamate dehydrogenase (NADP+): M973_08890.
  5-Oxopentanoate <=> Glutarate. 5-Oxopentanoate + NAD+ + H2O <=> Glutarate + NADH + H+ (R02401, EC 1.2.1.20). Catalysed by succinate-semialdehyde dehydrogenase / glutarate-semialdehyde dehydrogenase: gabD (M973_00925).
  Glycine <=> L-Serine. 5,10-Methylenetetrahydrofolate + Glycine + H2O <=> Tetrahydrofolate + L-Serine (R00945, EC 2.1.2.1). Catalysed by glycine hydroxymethyltransferase: M973_07260.
  2-Phospho-D-glycerate <=> Phosphoenolpyruvate. 2-Phospho-D-glycerate <=> Phosphoenolpyruvate + H2O (R00658, EC 4.2.1.11). Catalysed by enolase 1/2/3: eno (M973_03650), eno (M973_06290).
  3-Oxoadipyl-CoA <=> Succinyl-CoA. Succinyl-CoA + Acetyl-CoA <=> CoA + 3-Oxoadipyl-CoA (R00829, EC 2.3.1.16). Catalysed by acetyl-CoA acyltransferase: M973_08385.
  Acetate <=> Acetyl-CoA. ATP + Acetate + CoA <=> AMP + Diphosphate + Acetyl-CoA (R00235, EC 6.2.1.1). Catalysed by acetyl-CoA synthetase: M973_04750.
  10-Formyltetrahydrofolate <=> 5,10-Methenyltetrahydrofolate. 5,10-Methenyltetrahydrofolate + H2O <=> 10-Formyltetrahydrofolate + H+ (R01655, EC 3.5.4.9). Catalysed by methylenetetrahydrofolate dehydrogenase (NADP+) / methenyltetrahydrofolate cyclohydrolase: M973_02525.
  5,10-Methenyltetrahydrofolate <=> 5,10-Methylenetetrahydrofolate. 5,10-Methylenetetrahydrofolate + NADP+ <=> 5,10-Methenyltetrahydrofolate + NADPH (R01220, EC 1.5.1.5). Catalysed by methylenetetrahydrofolate dehydrogenase (NADP+) / methenyltetrahydrofolate cyclohydrolase: M973_02525.
  L-Lysine <=> Cadaverine. L-Lysine <=> Cadaverine + CO2 (R00462, EC 4.1.1.18). Catalysed by lysine decarboxylase: M973_02955.
  (2R)-3-Sulfolactate <=> 3-Sulfopyruvate. (2R)-3-Sulfolactate + NAD+ <=> 3-Sulfopyruvate + NADH + H+ (R07136, EC 1.1.1.37). Catalysed by malate dehydrogenase: M973_06150.
  L-Aspartate <=> 4-Phospho-L-aspartate. ATP + L-Aspartate <=> ADP + 4-Phospho-L-aspartate (R00480, EC 2.7.2.4). Catalysed by bifunctional aspartokinase / homoserine dehydrogenase 1: M973_03110.
  4-Phospho-L-aspartate <=> L-Aspartate 4-semialdehyde. L-Aspartate 4-semialdehyde + Orthophosphate + NADP+ <=> 4-Phospho-L-aspartate + NADPH + H+ (R02291, EC 1.2.1.11). Catalysed by aspartate-semialdehyde dehydrogenase: M973_03105.
  Oxaloacetate <=> Phosphoenolpyruvate. ATP + Oxaloacetate <=> ADP + Phosphoenolpyruvate + CO2 (R00341, EC 4.1.1.49). Catalysed by phosphoenolpyruvate carboxykinase (ATP): M973_03210.
  Pyruvate <=> Phosphoenolpyruvate. ATP + Pyruvate <=> ADP + Phosphoenolpyruvate (R00200, EC 2.7.1.40). Catalysed by pyruvate kinase: M973_07645.
  Pyruvate <=> Acetyl-CoA. Pyruvate + CoA + NAD+ <=> Acetyl-CoA + CO2 + NADH + H+ (R00209, EC 1.2.1.104). Catalysed by pyruvate dehydrogenase E1 component: aceE (M973_08695); dihydrolipoyl dehydrogenase: M973_08685; pyruvate dehydrogenase E2 component (dihydrolipoyllysine-residue acetyltransferase): M973_08690.
  Succinate semialdehyde <=> Succinate. Succinate semialdehyde + NAD+ + H2O <=> Succinate + NADH + H+ (R00713, EC 1.2.1.16). Catalysed by succinate-semialdehyde dehydrogenase / glutarate-semialdehyde dehydrogenase: gabD.
  Succinate semialdehyde <=> Succinate. Succinate semialdehyde + NADP+ + H2O <=> Succinate + NADPH + H+ (R00714, EC 1.2.1.16, 1.2.1.79). Catalysed by succinate-semialdehyde dehydrogenase / glutarate-semialdehyde dehydrogenase: gabD.
  2-Oxoglutarate <=> Succinyl-CoA. 2-Oxoglutarate + CoA + NAD+ <=> Succinyl-CoA + CO2 + NADH + H+ (R08549, EC 1.2.1.105). Catalysed by 2-oxoglutarate dehydrogenase E1 component: M973_09565; dihydrolipoyl dehydrogenase: M973_08685; 2-oxoglutarate dehydrogenase E2 component (dihydrolipoamide succinyltransferase): M973_09560.
  L-Glutamate <=> L-Glutamyl-tRNA(Glu). tRNA(Glu) + L-Glutamate + ATP <=> L-Glutamyl-tRNA(Glu) + Diphosphate + AMP (R05578, EC 6.1.1.17). Catalysed by glutamyl-tRNA synthetase: gltX (M973_01445).
  L-Glutamyl-tRNA(Glu) <=> (S)-4-Amino-5-oxopentanoate. L-Glutamyl-tRNA(Glu) + NADPH + H+ <=> (S)-4-Amino-5-oxopentanoate + tRNA(Glu) + NADP+ (R04109, EC 1.2.1.70). Catalysed by glutamyl-tRNA reductase: M973_09085.
  (S)-4-Amino-5-oxopentanoate <=> 5-Aminolevulinate. 5-Aminolevulinate <=> (S)-4-Amino-5-oxopentanoate (R02272, EC 5.4.3.8). Catalysed by glutamate-1-semialdehyde 2,1-aminomutase: M973_05165.
  5-Aminolevulinate <=> Porphobilinogen. 2 5-Aminolevulinate <=> Porphobilinogen + 2 H2O (R00036, EC 4.2.1.24). Catalysed by porphobilinogen synthase: M973_03275.
  Porphobilinogen <=> Hydroxymethylbilane. 4 Porphobilinogen + H2O <=> Hydroxymethylbilane + 4 Ammonia (R00084, EC 2.5.1.61). Catalysed by hydroxymethylbilane synthase: M973_00960.
  Hydroxymethylbilane <=> Uroporphyrinogen III. Hydroxymethylbilane <=> Uroporphyrinogen III + H2O (R03165, EC 4.2.1.75). Catalysed by uroporphyrinogen-III synthase: M973_07875.
  3-Phospho-D-glycerate <=> 3-Phosphonooxypyruvate. 3-Phospho-D-glycerate + NAD+ <=> 3-Phosphonooxypyruvate + NADH + H+ (R01513, EC 1.1.1.95). Catalysed by D-3-phosphoglycerate dehydrogenase / 2-oxoglutarate reductase: M973_07215.
  D-Ribose 5-phosphate <=> 5-Phospho-alpha-D-ribose 1-diphosphate. ATP + D-Ribose 5-phosphate <=> AMP + 5-Phospho-alpha-D-ribose 1-diphosphate (R01049, EC 2.7.6.1). Catalysed by ribose-phosphate pyrophosphokinase: M973_04540.
  L-Serine <=> 5,10-Methylenetetrahydromethanopterin. L-Serine + 5,6,7,8-Tetrahydromethanopterin <=> 5,10-Methylenetetrahydromethanopterin + Glycine + H2O (R09099, EC 2.1.2.1). Catalysed by glycine hydroxymethyltransferase: M973_07260.
  2-Phospho-D-glycerate <=> 3-Phospho-D-glycerate (R01518, EC 5.4.2.12). Catalysed by 2,3-bisphosphoglycerate-independent phosphoglycerate mutase: M973_03850.
  alpha-D-Glucose 6-phosphate <=> beta-D-Fructose 6-phosphate (R02740, EC 5.3.1.9). Catalysed by glucose-6-phosphate isomerase: pgi.
  3-Hydroxypimeloyl-CoA <=> 3-Oxopimeloyl-CoA. 3-Hydroxypimeloyl-CoA + NAD+ <=> 3-Oxopimeloyl-CoA + NADH + H+ (R05305, EC 1.1.1.35). Catalysed by 3-hydroxyacyl-CoA dehydrogenase: M973_08380.
  3-Oxopimeloyl-CoA <=> Glutaryl-CoA. 3-Oxopimeloyl-CoA + CoA <=> Glutaryl-CoA + Acetyl-CoA (R05586, EC 2.3.1.16). Catalysed by acetyl-CoA acyltransferase: M973_08385.
  Ammonia <=> L-Glutamine. ATP + L-Glutamate + Ammonia <=> ADP + Orthophosphate + L-Glutamine (R00253, EC 6.3.1.2). Catalysed by glutamine synthetase: M973_01175.
  Hydrogen sulfide <=> Polysulfide. n Hydrogen sulfide + n Quinone <=> Polysulfide + n Hydroquinone (R10152, EC 1.8.5.4). Catalysed by sulfide:quinone oxidoreductase: M973_00265.
  Thiosulfate <=> Sulfite. Thiosulfate + Cyanide ion <=> Sulfite + Thiocyanate (R01931, EC 2.8.1.1). Catalysed by thiosulfate/3-mercaptopyruvate sulfurtransferase: M973_00890.
  D-Glucose 1-phosphate <=> UDP-glucose. UTP + D-Glucose 1-phosphate <=> Diphosphate + UDP-glucose (R00289, EC 2.7.7.9). Catalysed by UTP--glucose-1-phosphate uridylyltransferase: M973_04745.
  O-Phospho-L-serine <=> L-Serine. O-Phospho-L-serine + H2O <=> L-Serine + Orthophosphate (R00582, EC 3.1.3.3). Catalysed by phosphoserine phosphatase: M973_04025.
  D-Fructose 1-phosphate <=> Glycerone phosphate. D-Fructose 1-phosphate <=> Glycerone phosphate + D-Glyceraldehyde (R02568, EC 4.1.2.13). Catalysed by fructose-bisphosphate aldolase, class II: M973_07640.
  beta-D-Glucose <=> beta-D-Glucose 6-phosphate. ATP + beta-D-Glucose <=> ADP + beta-D-Glucose 6-phosphate (R01600, EC 2.7.1.2). Catalysed by glucokinase: M973_02730; glucokinase: M973_05220.
  alpha-D-Glucose <=> alpha-D-Glucose 6-phosphate. ATP + alpha-D-Glucose <=> ADP + alpha-D-Glucose 6-phosphate (R01786, EC 2.7.1.2). Catalysed by glucokinase: M973_02730; glucokinase: M973_05220.
  D-Glucose 1-phosphate <=> alpha-D-Glucose 6-phosphate (R00959, EC 5.4.2.2). Catalysed by phosphoglucomutase: M973_03035.
  L-Homoserine <=> O-Phospho-L-homoserine. ATP + L-Homoserine <=> ADP + O-Phospho-L-homoserine (R01771, EC 2.7.1.39). Catalysed by homoserine kinase: M973_03115.
  O-Phospho-L-homoserine <=> L-Threonine. O-Phospho-L-homoserine + H2O <=> L-Threonine + Orthophosphate (R01466, EC 4.2.3.1). Catalysed by threonine synthase: M973_03120.
  L-Homoserine <=> L-Aspartate 4-semialdehyde. L-Homoserine + NAD+ <=> L-Aspartate 4-semialdehyde + NADH + H+ (R01773, EC 1.1.1.3). Catalysed by bifunctional aspartokinase / homoserine dehydrogenase 1: M973_03110.
  L-Homoserine <=> L-Aspartate 4-semialdehyde. L-Homoserine + NADP+ <=> L-Aspartate 4-semialdehyde + NADPH + H+ (R01775, EC 1.1.1.3). Catalysed by bifunctional aspartokinase / homoserine dehydrogenase 1: M973_03110.
  7-Methyl-3-oxo-6-octenoyl-CoA <=> 5-Methylhex-4-enoyl-CoA + Acetyl-CoA. 7-Methyl-3-oxo-6-octenoyl-CoA + CoA <=> 5-Methylhex-4-enoyl-CoA + Acetyl-CoA (R08091, EC 2.3.1.16). Catalysed by acetyl-CoA acyltransferase: M973_08385.
  5-Methyl-3-oxo-4-hexenoyl-CoA <=> 3-Methylcrotonyl-CoA. 5-Methyl-3-oxo-4-hexenoyl-CoA + CoA <=> 3-Methylcrotonyl-CoA + Acetyl-CoA (R08095, EC 2.3.1.16). Catalysed by acetyl-CoA acyltransferase: M973_08385.
  O-Phospho-L-serine <=> 3-Phosphonooxypyruvate. O-Phospho-L-serine + 2-Oxoglutarate <=> 3-Phosphonooxypyruvate + L-Glutamate (R04173, EC 2.6.1.52). Catalysed by phosphoserine aminotransferase: M973_04935.
  Benzoylacetyl-CoA <=> Benzoyl-CoA. Benzoylacetyl-CoA + CoA <=> Benzoyl-CoA + Acetyl-CoA (R05506, EC 2.3.1.16). Catalysed by acetyl-CoA acyltransferase: M973_08385.
  Trinitrotoluene <=> 4-Hydroxylamino-2,6-dinitrotoluene. Trinitrotoluene + 2 NADPH + 2 H+ <=> 4-Hydroxylamino-2,6-dinitrotoluene + 2 NADP+ + H2O (R08014, EC 1.-.-.-). Catalysed by nitroreductase / dihydropteridine reductase: M973_01430; N-ethylmaleimide reductase: M973_03450.
  Trinitrotoluene <=> 4-Hydroxylamino-2,6-dinitrotoluene. Trinitrotoluene + 2 NADH + 2 H+ <=> 4-Hydroxylamino-2,6-dinitrotoluene + 2 NAD+ + H2O (R08017, EC 1.-.-.-). Catalysed by nitroreductase / dihydropteridine reductase: M973_01430; N-ethylmaleimide reductase: M973_03450.
  Trinitrotoluene <=> 2-Hydroxylamino-4,6-dinitrotoluene. Trinitrotoluene + 2 NADH + 2 H+ <=> 2-Hydroxylamino-4,6-dinitrotoluene + 2 NAD+ + H2O (R08042, EC 1.-.-.-). Catalysed by nitroreductase / dihydropteridine reductase: M973_01430; N-ethylmaleimide reductase: M973_03450.
  3,24-Dioxocholest-4-en-26-oyl-CoA <=> 3-Oxochol-4-en-24-oyl-CoA. 3,24-Dioxocholest-4-en-26-oyl-CoA + CoA <=> 3-Oxochol-4-en-24-oyl-CoA + Propanoyl-CoA (R13467, EC 2.3.1.16). Catalysed by acetyl-CoA acyltransferase: M973_08385.
  3,22-Dioxochol-4-en-24-oyl-CoA <=> 3-Oxopregnene-20-carboxyl-CoA. 3,22-Dioxochol-4-en-24-oyl-CoA + CoA <=> 3-Oxopregnene-20-carboxyl-CoA + Acetyl-CoA (R13471, EC 2.3.1.16). Catalysed by acetyl-CoA acyltransferase: M973_08385.
  3-[(3aS,4S,5R,7aS)-5-Hydroxy-7a-methyl-1-oxooctahydro-1H-inden-4-yl]-3-oxopropanoyl-CoA <=> (3aS,4S,5R,7aS)-5-Hydroxy-7a-methyl-1-oxooctahydro-1H-indene-4-carboxyl-CoA + Acetyl-CoA. 3-[(3aS,4S,5R,7aS)-5-Hydroxy-7a-methyl-1-oxooctahydro-1H-inden-4-yl]-3-oxopropanoyl-CoA + CoA <=> (3aS,4S,5R,7aS)-5-Hydroxy-7a-methyl-1-oxooctahydro-1H-indene-4-carboxyl-CoA + Acetyl-CoA (R13479, EC 2.3.1.16). Catalysed by acetyl-CoA acyltransferase: M973_08385.
  9-Carboxy-6-methyl-3,7-dioxononanoyl-CoA <=> 7-Carboxy-4-methyl-5-oxoheptanoyl-CoA. 9-Carboxy-6-methyl-3,7-dioxononanoyl-CoA + CoA <=> 7-Carboxy-4-methyl-5-oxoheptanoyl-CoA + Acetyl-CoA (R13483, EC 2.3.1.16). Catalysed by acetyl-CoA acyltransferase: M973_08385.

[Modules complete in this genome]
  Pentose phosphate pathway, non-oxidative phase, fructose-6P => ribose-5P (M00007)
  Phosphate acetyltransferase-acetate kinase pathway, acetyl-CoA => acetate (M00579)
